cis-vaccenate biosynthesis in an organism or community that the file does not name
Subsystem of miBC2022_Adlercreutzia_murintestinalis_DSM112345-draft (thh32/MiMiC2), a genome-scale metabolic model of an organism or community that the file does not name. It holds 44 reactions and 6 genes.

1. Butyryl-[acyl-carrier protein]:malonyl-CoA C-acyltransferase(decarboxylating, oxoacyl- and enoyl-reducing), EC 1.3.1.9
   H+ + NADH + But-2-enoyl-[acyl-carrier protein] => NAD + Butyryl-ACP  (cytosol)
   Genes: NODE_11_length_80567_cov_14.797304_58641_60164 or NODE_1_length_149582_cov_16.118143_54638_53721
   KEGG R04429; MetaNetX MNXR108883

2. butyryl-[acyl-carrier protein]:malonyl-[acyl-carrier-protein] C-acyltransferase (decarboxylating), EC 2.3.1.179, 2.3.1.41
   H+ + Butyryl-ACP + Malonyl-acyl-carrierprotein- => CO2 + 3-Oxohexanoyl-[acp] + ACP  (cytosol)
   Genes: NODE_11_length_80567_cov_14.797304_58641_60164 or NODE_15_length_57909_cov_14.628095_39727_38618 or NODE_1_length_149582_cov_16.118143_55852_57111
   KEGG R04952; MetaNetX MNXR109245

3. (3R)-3-Hydroxyhexanoyl-[acyl-carrier-protein]:NADP+ oxidoreductase, EC 1.1.1.100
   NADP + D-3-Hydroxyhexanoyl-[acp] <=> H+ + NADPH + 3-Oxohexanoyl-[acp]  (cytosol)
   Genes: NODE_11_length_80567_cov_14.797304_58641_60164 or NODE_1_length_149582_cov_16.118143_55079_55813
   KEGG R04953; MetaNetX MNXR94952

4. Dodecanoyl-[acyl-carrier protein]:malonyl-CoA C-acyltransferase(decarboxylating, oxoacyl- and enoyl-reducing), EC 1.3.1.9
   H+ + NADH + (2E)-Dodecenoyl-[acp] => NAD + Dodecanoyl-ACP  (cytosol)
   Genes: NODE_11_length_80567_cov_14.797304_58641_60164 or NODE_1_length_149582_cov_16.118143_54638_53721
   KEGG R04724; MetaNetX MNXR109080

5. dodecanoyl-[acyl-carrier-protein]:malonyl-[acyl-carrier-protein] C-acyltransferase (decarboxylating), EC 2.3.1.179, 2.3.1.41
   H+ + Dodecanoyl-ACP + Malonyl-acyl-carrierprotein- => CO2 + 3-oxotetradecanoyl-acp + ACP  (cytosol)
   Genes: NODE_11_length_80567_cov_14.797304_58641_60164 or NODE_15_length_57909_cov_14.628095_39727_38618 or NODE_1_length_149582_cov_16.118143_55852_57111
   KEGG R04726; MetaNetX MNXR109082

6. (3R)-3-Hydroxytetradecanoyl-[acyl-carrier-protein]:NADP+ oxidoreductase, EC 1.1.1.100
   NADP + HMA <=> H+ + NADPH + 3-oxotetradecanoyl-acp  (cytosol)
   Genes: NODE_11_length_80567_cov_14.797304_58641_60164 or NODE_1_length_149582_cov_16.118143_55079_55813
   KEGG R04566; MetaNetX MNXR94944

7. Dodecanoyl-[acyl-carrier-protein] hydrolase, EC 3.1.2.21
   H2O + Dodecanoyl-ACP => H+ + ACP + ddca  (cytosol)
   Genes: NODE_2_length_128759_cov_15.094683_84371_86623
   KEGG R04014; MetaNetX MNXR108591

8. (3R)-3-Hydroxybutanoyl-[acyl-carrier-protein] hydro-lyase, EC 2.3.1.86
   D-3-Hydroxyhexanoyl-[acp] <=> H2O + (2E)-Hexenoyl-[acp]  (cytosol)
   Genes: NODE_11_length_80567_cov_14.797304_58641_60164
   KEGG R04954; MetaNetX MNXR94887

9. Hexanoyl-[acyl-carrier protein]:malonyl-CoA C-acyltransferase(decarboxylating, oxoacyl- and enoyl-reducing), EC 1.3.1.9
   H+ + NADH + (2E)-Hexenoyl-[acp] => NAD + Hexanoyl-ACP  (cytosol)
   Genes: NODE_11_length_80567_cov_14.797304_58641_60164 or NODE_1_length_149582_cov_16.118143_54638_53721
   KEGG R04955; MetaNetX MNXR109246

10. hexanoyl-[acyl-carrier protein]:malonyl-[acyl-carrier-protein] C-acyltransferase (decarboxylating), EC 2.3.1.179, 2.3.1.41
   H+ + Hexanoyl-ACP + Malonyl-acyl-carrierprotein- => CO2 + 3-oxooctanoyl-acp + ACP  (cytosol)
   Genes: NODE_11_length_80567_cov_14.797304_58641_60164 or NODE_15_length_57909_cov_14.628095_39727_38618 or NODE_1_length_149582_cov_16.118143_55852_57111
   KEGG R04957; MetaNetX MNXR109248

11. (3R)-3-Hydroxyoctanoyl-[acyl-carrier-protein]:NADP+ oxidoreductase, EC 1.1.1.100
   NADP + (R)-3-Hydroxyoctanoyl-[acyl-carrier protein] <=> H+ + NADPH + 3-oxooctanoyl-acp  (cytosol)
   Genes: NODE_11_length_80567_cov_14.797304_58641_60164 or NODE_1_length_149582_cov_16.118143_55079_55813
   KEGG R04536; MetaNetX MNXR94953

12. (3R)-3-Hydroxypalmitoyl-[acyl-carrier-protein] hydro-lyase, EC 2.3.1.86
   R-3-hydroxypalmitoyl-acyl-carrierprotein- <=> H2O + (2E)-Hexadecenoyl-[acp]  (cytosol)
   Genes: NODE_11_length_80567_cov_14.797304_58641_60164
   KEGG R04544; MetaNetX MNXR94881

13. Hexadecanoyl-[acyl-carrier protein]:malonyl-CoA C-acyltransferase(decarboxylating, oxoacyl- and enoyl-reducing), EC 1.3.1.9
   H+ + NADH + (2E)-Hexadecenoyl-[acp] => NAD + hexadecanoyl-acp  (cytosol)
   Genes: NODE_11_length_80567_cov_14.797304_58641_60164 or NODE_1_length_149582_cov_16.118143_54638_53721
   KEGG R04969; MetaNetX MNXR109258

14. trans hexadecenoyl-[acp] reductase, EC 1.3.1.9
   H+ + NADH + (2E)-Hexadecenoyl-[acp] => NAD + Palmitoyl-ACP  (cytosol)
   Genes: NODE_1_length_149582_cov_16.118143_54638_53721

15. (3R)-3-Hydroxybutanoyl-[acyl-carrier-protein] hydro-lyase, EC 2.3.1.86
   (R)-3-Hydroxyoctanoyl-[acyl-carrier protein] => H2O + (2E)-Octenoyl-[acp]  (cytosol)
   Genes: NODE_11_length_80567_cov_14.797304_58641_60164
   KEGG R04537; MetaNetX MNXR94888

16. Octanoyl-[acyl-carrier protein]:malonyl-CoA C-acyltransferase(decarboxylating, oxoacyl- and enoyl-reducing), EC 1.3.1.9
   H+ + NADH + (2E)-Octenoyl-[acp] => NAD + Octanoyl-ACP  (cytosol)
   Genes: NODE_11_length_80567_cov_14.797304_58641_60164 or NODE_1_length_149582_cov_16.118143_54638_53721
   KEGG R04958; MetaNetX MNXR109249

17. Octanoyl-[acyl-carrier protein]:malonyl-[acyl-carrier-protein] C-acyltransferase (decarboxylating), EC 2.3.1.179, 2.3.1.41
   H+ + Octanoyl-ACP + Malonyl-acyl-carrierprotein- => CO2 + 3-oxodecanoyl-acp + ACP  (cytosol)
   Genes: NODE_11_length_80567_cov_14.797304_58641_60164 or NODE_15_length_57909_cov_14.628095_39727_38618 or NODE_1_length_149582_cov_16.118143_55852_57111
   KEGG R04960; MetaNetX MNXR109251

18. (3R)-3-Hydroxydecanoyl-[acyl-carrier-protein]:NADP+ oxidoreductase, EC 1.1.1.100
   H+ + NADPH + 3-oxodecanoyl-acp => NADP + (R)-3-Hydroxydecanoyl-[acyl-carrier protein]  (cytosol)
   Genes: NODE_11_length_80567_cov_14.797304_58641_60164 or NODE_1_length_149582_cov_16.118143_55079_55813
   KEGG R04534; MetaNetX MNXR94941

19. (3R)-3-Hydroxybutanoyl-[acyl-carrier-protein] hydro-lyase, EC 2.3.1.86
   (R)-3-Hydroxydecanoyl-[acyl-carrier protein] <=> H2O + (2E)-Decenoyl-[acp]  (cytosol)
   Genes: NODE_11_length_80567_cov_14.797304_58641_60164
   KEGG R04535; MetaNetX MNXR94876

20. Decanoyl-[acyl-carrier protein]:malonyl-CoA C-acyltransferase(decarboxylating, oxoacyl- and enoyl-reducing), EC 1.3.1.9
   H+ + NADH + (2E)-Decenoyl-[acp] => NAD + Decanoyl-ACP  (cytosol)
   Genes: NODE_11_length_80567_cov_14.797304_58641_60164 or NODE_1_length_149582_cov_16.118143_54638_53721
   KEGG R04961; MetaNetX MNXR109252

21. Decanoyl-[acyl-carrier protein]:malonyl-[acyl-carrier-protein] C-acyltransferase (decarboxylating), EC 2.3.1.179, 2.3.1.41
   H+ + Decanoyl-ACP + Malonyl-acyl-carrierprotein- => CO2 + 3-oxododecanoyl-acp + ACP  (cytosol)
   Genes: NODE_11_length_80567_cov_14.797304_58641_60164 or NODE_15_length_57909_cov_14.628095_39727_38618 or NODE_1_length_149582_cov_16.118143_55852_57111
   KEGG R04963; MetaNetX MNXR109254

22. (3R)-3-Hydroxydodecanoyl-[acyl-carrier-protein]:NADP+ oxidoreductase, EC 1.1.1.100
   NADP + D-3-Hydroxydodecanoyl-[acp] <=> H+ + NADPH + 3-oxododecanoyl-acp  (cytosol)
   Genes: NODE_11_length_80567_cov_14.797304_58641_60164 or NODE_1_length_149582_cov_16.118143_55079_55813
   KEGG R04964; MetaNetX MNXR94942

23. fatty-acyl-ACP hydrolase, EC 3.1.2.14
   H2O + Decanoyl-ACP => H+ + ACP + Decanoate  (cytosol)
   KEGG R08158; MetaNetX MNXR111735

24. fatty-acyl-ACP hydrolase, EC 3.1.2.14
   H2O + Octanoyl-ACP => H+ + ACP + octanoate  (cytosol)
   KEGG R08157; MetaNetX MNXR111734

25. (3R)-3-Hydroxypalmitoyl-[acyl-carrier-protein] hydro-lyase, EC 2.3.1.86
   HMA <=> H2O + (2E)-Tetradecenoyl-[acp]  (cytosol)
   Genes: NODE_11_length_80567_cov_14.797304_58641_60164
   KEGG R04568; MetaNetX MNXR94879

26. Tetradecanoyl-[acyl-carrier protein]:malonyl-CoA C-acyltransferase(decarboxylating, oxoacyl- and enoyl-reducing), EC 1.3.1.9
   H+ + NADH + (2E)-Tetradecenoyl-[acp] => NAD + Myristoyl-ACP  (cytosol)
   Genes: NODE_11_length_80567_cov_14.797304_58641_60164 or NODE_1_length_149582_cov_16.118143_54638_53721
   KEGG R04966; MetaNetX MNXR109255

27. Tetradecanoyl-[acyl-carrier protein]:malonyl-[acyl-carrier-protein] C-acyltransferase (decarboxylating), EC 2.3.1.179, 2.3.1.41
   H+ + Myristoyl-ACP + Malonyl-acyl-carrierprotein- => CO2 + 3-oxohexadecanoyl-acp + ACP  (cytosol)
   Genes: NODE_11_length_80567_cov_14.797304_58641_60164 or NODE_15_length_57909_cov_14.628095_39727_38618 or NODE_1_length_149582_cov_16.118143_55852_57111
   KEGG R04968; MetaNetX MNXR109257

28. (3R)-3-Hydroxypalmitoyl-[acyl-carrier-protein]:NADP+ oxidoreductase, EC 1.1.1.100
   NADP + R-3-hydroxypalmitoyl-acyl-carrierprotein- <=> H+ + NADPH + 3-oxohexadecanoyl-acp  (cytosol)
   Genes: NODE_11_length_80567_cov_14.797304_58641_60164 or NODE_1_length_149582_cov_16.118143_55079_55813
   KEGG R04543; MetaNetX MNXR94946

29. fatty-acyl-ACP hydrolase, EC 3.1.2.14
   H2O + Myristoyl-ACP => H+ + ACP + Myristic acid  (cytosol)
   KEGG R08159; MetaNetX MNXR111736

30. (3R)-3-Hydroxybutanoyl-[acyl-carrier protein]:NADP+ oxidoreductase, EC 1.1.1.100
   NADP + (R)-3-Hydroxybutanoyl-[acyl-carrier protein] <=> H+ + NADPH + Acetoacetyl-ACP  (cytosol)
   Genes: NODE_11_length_80567_cov_14.797304_58641_60164 or NODE_1_length_149582_cov_16.118143_55079_55813
   KEGG R04533; MetaNetX MNXR94951

31. Acyl-[acyl-carrier-protein]:malonyl-[acyl-carrier-protein] C-acyltransferase (decarboxylating), EC 2.3.1.179, 2.3.1.41
   H+ + Malonyl-acyl-carrierprotein- + Acetyl-ACP => CO2 + Acetoacetyl-ACP + ACP  (cytosol)
   Genes: NODE_11_length_80567_cov_14.797304_58641_60164 or NODE_15_length_57909_cov_14.628095_39727_38618 or NODE_1_length_149582_cov_16.118143_55852_57111
   KEGG R04355; MetaNetX MNXR100912

32. acyl-[acyl-carrier-protein]:NAD+ oxidoreductase, EC 1.3.1.9
   H+ + NADH + trans-2,3-Dehydroacyl-[acyl-carrier protein] => NAD + Acyl-[acyl-carrier protein]  (cytosol)
   Genes: NODE_1_length_149582_cov_16.118143_54638_53721
   KEGG R01403; MetaNetX MNXR106970

33. rxn07579, EC 1.3.1.9
   H+ + NADH + (2E)-Octadecenoyl-[acp] => NAD + Stearoyl-[acyl-carrier protein]  (cytosol)
   Genes: NODE_1_length_149582_cov_16.118143_54638_53721
   KEGG R07765; MetaNetX MNXR111353

34. RXN-9548, EC 3.1.2.14
   H2O + Stearoyl-[acyl-carrier protein] => H+ + ACP + ocdca  (cytosol)

35. 3-oxoacyl-[acyl-carrier-protein] reductase (n-C12:1), EC 1.1.1.100
   H+ + NADPH + 3-oxo-cis-dodec-5-enoyl-[acyl-carrier protein] <=> NADP + (R)-3-hydroxy-cis-dodec-5-enoyl-[acyl-carrier protein]  (cytosol)
   Genes: NODE_1_length_149582_cov_16.118143_55079_55813

36. 3-oxoacyl-[acyl-carrier-protein] reductase (n-C14:1), EC 1.1.1.100
   H+ + NADPH + 3-oxo-cis-myristol-7-eoyl-[acyl-carrier protein] <=> NADP + (R)-3-hydroxy-cis-myristol-7-eoyl-[acyl-carrier protein]  (cytosol)
   Genes: NODE_1_length_149582_cov_16.118143_55079_55813

37. 3-oxoacyl-[acyl-carrier-protein] reductase (n-C16:1), EC 1.1.1.100
   H+ + NADPH + 3-oxo-cis-palm-9-eoyl-[acyl-carrier protein] <=> NADP + (R)-3-hydroxy-cis-palm-9-eoyl-[acyl-carrier protein]  (cytosol)
   Genes: NODE_1_length_149582_cov_16.118143_55079_55813

38. 3-oxoacyl-[acyl-carrier-protein] reductase (n-C18:0), EC 1.1.1.100
   H+ + NADPH + 3-Oxooctadecanoyl-[acyl-carrier protein] <=> NADP + R-3-Hydroxyoctadecanoyl-acyl-carrierprotein-  (cytosol)
   Genes: NODE_1_length_149582_cov_16.118143_55079_55813

39. 3-oxoacyl-[acyl-carrier-protein] reductase (n-C18:1), EC 1.1.1.100
   H+ + NADPH + 3-oxo-cis-vacc-11-enoyl-[acyl-carrier protein] <=> NADP + (R)-3-hydroxy-cis-vacc-11-enoyl-[acyl-carrier protein]  (cytosol)
   Genes: NODE_1_length_149582_cov_16.118143_55079_55813

40. enoyl-[acyl-carrier-protein] reductase (NADH) (n-C12:1), EC 1.3.1.9
   H+ + NADH + trans-3-cis-5-dodecenoyl-[acyl-carrier protein] <=> NAD + cis-dodec-5-enoyl-[acyl-carrier protein]  (cytosol)
   Genes: NODE_1_length_149582_cov_16.118143_54638_53721

41. enoyl-[acyl-carrier-protein] reductase (NADH) (n-C14:1), EC 1.3.1.9
   H+ + NADH + trans-3-cis-7-myristoleoyl-[acyl-carrier protein] <=> NAD + Tetradecenoyl-ACP  (cytosol)
   Genes: NODE_1_length_149582_cov_16.118143_54638_53721

42. enoyl-[acyl-carrier-protein] reductase (NADH) (n-C16:1), EC 1.3.1.9
   H+ + NADH + trans-3-cis-9-palmitoleoyl-[acyl-carrier protein] <=> NAD + Hexadecenoyl-ACP  (cytosol)
   Genes: NODE_1_length_149582_cov_16.118143_54638_53721

43. enoyl-[acyl-carrier-protein] reductase (NADH) (n-C18:1), EC 1.3.1.9
   H+ + NADH + trans-3-cis-11-vacceoyl-[acyl-carrier protein] <=> NAD + Octadecenoyl-ACP  (cytosol)
   Genes: NODE_1_length_149582_cov_16.118143_54638_53721

44. fatty-acyl-ACP hydrolase, EC 3.1.2.14
   H2O + Octadecanoyl-ACP => H+ + ACP + ocdca  (cytosol)

Genes: NODE_11_length_80567_cov_14.797304_58641_60164, NODE_1_length_149582_cov_16.118143_54638_53721, NODE_1_length_149582_cov_16.118143_55079_55813, NODE_15_length_57909_cov_14.628095_39727_38618, NODE_1_length_149582_cov_16.118143_55852_57111, NODE_2_length_128759_cov_15.094683_84371_86623